NP_bin_67_pep (JianfengLiu1/Biohydrogen_GEMs_iMeta): Murein Recycling
Organism: an organism or community that the file does not name
11 reactions and 5 genes.
The model file names no subsystems; reactions are grouped by the subsystem or pathway that their identifiers have in BiGG, VMH, KEGG or MetaCyc, so a group may be only a fragment of its pathway.

- D-Alanyl-D-alanine + H2O => 2 D-Alanine in the cytosol. D-alanine-D-alanine dipeptidase (EC 3.4.13.22), encoded by NP_bin_67_GM000499.
- H2O + Three disacharide linked murein units (tetrapeptide crosslinked tetrapeptide (A2pm->D-ala) & tetrapeptide corsslinked tetrapeptide (A2pm->D-ala)) (middle of chain) => Three disacharide linked murein units (tetrapeptide crosslinked tetrapeptide (A2pm->D-ala), one uncrosslinked tetrapaptide) (middle of chain) in the periplasm. Murein D,D-endopeptidase (murein4px4px4p) (periplasm), no gene assigned.
- Three disacharide linked murein units (tetrapeptide crosslinked tetrapeptide (A2pm->D-ala), one uncrosslinked tetrapaptide) (middle of chain) => N-Acetyl-D-glucosamine(anhydrous)N-Acetylmuramyl-tetrapeptide + Two disacharide linked murein units, tetrapeptide corsslinked tetrapeptide (A2pm->D-ala) (middle of chain) in the periplasm. Murein lytic transglycosylase (murein4px4p4p) (periplasm), encoded by NP_bin_67_GM001830.
- N-Acetyl-D-glucosamine(anhydrous)N-Acetylmuramyl-tetrapeptide + H2O => L-alanine-D-glutamate-meso-2,6-diaminoheptanedioate-D-alanine + N-Acetyl-D-glucosamine(anhydrous)N-Acetylmuramic acid in the periplasm. N-Acetyl-D-glucosamine(anhydrous)N-Acetylmuramyl-tetrapeptide amidase (periplasm), no gene assigned.
- H2O + Two disacharide linked murein units, tetrapeptide corsslinked tetrapeptide (A2pm->D-ala) (middle of chain) => Two linked disacharide tetrapeptide murein units (uncrosslinked, middle of chain) in the periplasm. Murein D,D-endopeptidase (murein4px4p) (periplasm), no gene assigned.
- Two linked disacharide tetrapeptide murein units (uncrosslinked, middle of chain) => 2 N-Acetyl-D-glucosamine(anhydrous)N-Acetylmuramyl-tetrapeptide in the periplasm. Murein lytic transglycosylase (murein4p4p) (periplasm), encoded by NP_bin_67_GM001830.
- H2O + Two disacharide linked murein units, pentapeptide corsslinked tripeptide (A2pm->A2pm) (middle of chain) => Two linked disacharide pentapeptide and tripeptide murein units (uncrosslinked, middle of chain) in the periplasm. Murein L,D-endopeptidase (murein5px3p) (periplasm), no gene assigned.
- Two linked disacharide tetrapeptide and tripeptide murein units (uncrosslinked, middle of chain) => N-Acetyl-D-glucosamine(anhydrous)N-Acetylmuramyl-tripeptide + N-Acetyl-D-glucosamine(anhydrous)N-Acetylmuramyl-tetrapeptide in the periplasm. Murein lytic transglycosylase (murein4p3p) (periplasm), encoded by NP_bin_67_GM001830.
- N-Acetyl-D-glucosamine(anhydrous)N-Acetylmuramyl-tripeptide + H2O => L-alanine-D-glutamate-meso-2,6-diaminoheptanedioate + N-Acetyl-D-glucosamine(anhydrous)N-Acetylmuramic acid in the periplasm. N-Acetyl-D-glucosamine(anhydrous)N-Acetylmuramyl-tripeptide amidase (periplasm), no gene assigned.
- L-alanine-D-glutamate-meso-2,6-diaminoheptanedioate [periplasm] + ATP [cytosol] + H2O [cytosol] => L-alanine-D-glutamate-meso-2,6-diaminoheptanedioate [cytosol] + ADP [cytosol] + H+ [cytosol] + Phosphate [cytosol]. Tripeptide (LalaDgluMdap) transport via ABC system (periplasm), encoded by NP_bin_67_GM001584 or (NP_bin_67_GM001584 and NP_bin_67_GM001585) or (NP_bin_67_GM001584 and NP_bin_67_GM001586).
- L-alanine-D-glutamate-meso-2,6-diaminoheptanedioate + ATP + UDP-N-acetylmuramate => ADP + H+ + Phosphate + UDP-N-acetylmuramoyl-L-alanyl-D-gamma-glutamyl-meso-2,6-diaminopimelate in the cytosol. UDP-N-acetylmuramate:L-alanyl-gamma-D-glutamyl-meso-diaminopimelate ligase, no gene assigned.

Genes: NP_bin_67_GM001584, NP_bin_67_GM001585, NP_bin_67_GM001586, NP_bin_67_GM000499, NP_bin_67_GM001830